Organism: Mus musculus
Category: Metabolite Pathway / Metabolic
Propagated by homology from PW043102

## Description
A triglyceride (TG, triacylglycerol, TAG, or triacylglyceride) is an ester derived from glycerol and three fatty acids. Triglycerides are the main constituents of body fat in humans and other animals, as well as vegetable fat. They are also present in the blood to enable the bidirectional transference of adipose fat and blood glucose from the liver, and are a major component of human skin oils. (Wikipedia) De novo biosynthesis of triglycerides is also known as the phosphatidic acid pathway, and it is mainly associated with the liver and adipose tissue. All membrane-localized enzymes are coloured dark green in the image. First, dihydroxyacetone phosphate (or glycerone phosphate) from glycolysis is used by the cytosolic enzyme glycerol-3-phosphate dehydrogenase [NAD(+)] to synthesize sn-glycerol 3-phosphate. Second, the mitochondrial outer membrane enzyme glycerol-3-phosphate acyltransferase esterifies an acyl-group to the sn-1 position of sn-glycerol 3-phosphate to form 1-acyl-sn-glycerol 3-phosphate (lysophosphatidic acid or LPA). The next three steps are localized to the endoplasmic reticulum membrane. The enzyme 1-acyl-sn-glycerol-3-phosphate acyltransferase converts LPA into phosphatidic acid (1,2-diacyl-sn-glycerol 3-phosphate) by esterifying an acyl-group to the sn-2 position of the glycerol backbone. Next, magnesium-dependent phosphatidate phosphatase catalyzes the conversion of phosphatidic acid into diacylglycerol. Last, the enzyme diacylglycerol O-acyltransferase synthesizes triacylglycerol from diacylglycerol and a fatty acyl-CoA.

## Reactions among these elements
1. Dihydroxyacetone phosphate + NADH => Glycerol 3-phosphate + NAD; enzyme: Glycerol-3-phosphate dehydrogenase [NAD(+)], cytoplasmic (Gpd1)
2. Isodocosanoyl-CoA + Glycerol 3-phosphate => Coenzyme A + LysoPA(i-22:0/0:0); enzyme: Glycerol-3-phosphate acyltransferase (Gpam)
3. LysoPA(i-22:0/0:0) + Isopentadecanoyl-CoA => Coenzyme A + PA(i-22:0/i-15:0); enzyme: 1-Acyl-sn-glycerol-3-phosphate acyltransferase (Agpat2)
4. PA(i-22:0/i-15:0) + Water => DG(i-22:0/i-15:0/0:0) + Phosphate; enzyme: Phosphatidate phosphatase (Lpin1)
5. DG(i-22:0/i-15:0/0:0) + Heneicosanoyl-CoA => TG(i-22:0/i-15:0/21:0) + Coenzyme A; enzyme: Diacylglycerol O-acyltransferase

## Proteins
Glycerol-3-phosphate dehydrogenase [NAD(+)], cytoplasmic (Gpd1, P13707)

## Metabolites
Coenzyme A; DG(i-22:0/i-15:0/0:0); Dihydroxyacetone phosphate; Glycerol 3-phosphate; Heneicosanoyl-CoA; Hydrogen Ion; Isodocosanoyl-CoA; Isopentadecanoyl-CoA; LysoPA(i-22:0/0:0); NAD; NADH; PA(i-22:0/i-15:0); Phosphate; TG(i-22:0/i-15:0/21:0); Water

## References
PMID 3027100, PMID 3755721, PMID 3015943, PMID 1721057, PMID 16682971, PMID 16141072, PMID 9299423, PMID 14656967, PMID 15367102, PMID 11792863, PMID 11138012, PMID 9789033

Pathway: De Novo Triacylglycerol Biosynthesis TG(i-22:0/i-15:0/21:0) (SMP0149210, PW150879)